Arginine and proline metabolism in Staphylococcus aureus M0633
Subsystem of AGORA2 Staphylococcus aureus M0633, a genome-scale metabolic model of Staphylococcus aureus M0633, version 2.01. It holds 25 reactions and 27 genes.

1. 5-deoxyadenosine nuclosidase (5DOAN)
   5-Deoxyadenosine + H2O => 5-deoxyribose + Adenine  (cytosol)

2. acetylornithine transaminase (ACOTA), EC 2.6.1.11
   N(2)-acetyl-L-ornithine + 2-Oxoglutarate <=> 2-acetamido-5-oxopentanoate + L-glutamate  (cytosol)
   Genes: 1158539.3.132_7.peg
   MetaNetX MNXR30610

3. ornithine transacetylase (ORNTAC), EC 2.3.1.35
   N(2)-acetyl-L-ornithine + L-glutamate <=> N-acetyl-L-glutamate(2-) + Ornithine  (cytosol)
   Genes: 1158539.3.2032_17.peg
   MetaNetX MNXR32051

4. acetylglutamate kinase (ACGK), EC 2.7.2.8
   N-acetyl-L-glutamate(2-) + ATP => N-acetyl-L-gamma-glutamyl phosphate(3-) + ADP  (cytosol)
   Genes: 1158539.3.131_19_1.peg
   MetaNetX MNXR382

5. ornithine cyclodeaminase (ORNCD), EC 4.3.1.12
   Ornithine => Ammonium + L-proline  (cytosol)
   Genes: 1158539.3.62.peg
   MetaNetX MNXR83536

6. L-ProlineNADP+ 5-oxidoreductase (P5CRyr), EC 1.5.1.2
   NADP+ + L-proline <=> 1-Pyrroline-5-carboxylate + 2 H+ + NADPH  (cytosol)
   Genes: UIQ_RS11315
   MetaNetX MNXR7299

7. L-ProlineNAD+ 5-Oxidoreductase (PRO1x), EC 1.5.1.2, 1.5.99.8
   NAD+ + L-proline => 1-Pyrroline-5-carboxylate + 2 H+ + NADH  (cytosol)
   Genes: UIQ_RS11315
   Rhea 14108; KEGG R01248; MetaNetX MNXR102303

8. Proline Dehydrogenase (PROD2), EC 1.5.-.-, 1.5.99.8
   FAD + L-proline => 1-Pyrroline-5-carboxylate + FADH2 + H+  (cytosol)
   Genes: UIQ_RS12670
   KEGG R10507; MetaNetX MNXR103187

9. ornithine transaminase (ORNTA), EC 2.6.1.13
   2-Oxoglutarate + Ornithine => L-Glutamate 5-semialdehyde + L-glutamate  (cytosol)
   Genes: UIQ_RS03910
   MetaNetX MNXR32050

10. Adenosylmethionine Decarboxylase (ADMDC), EC 4.1.1.50
   S-Adenosyl-L-methionine + H+ => S-Adenosylmethioninamine + CO2  (cytosol)
   Rhea 15984; KEGG R00178; MetaNetX MNXR95455

11. allophanate hydrolase (ALPHNH), EC 3.5.1.54
   Allophanate + H2O + 3 H+ => 2 CO2 + 2 Ammonium  (cytosol)
   Genes: (UIQ_RS11840 or UIQ_RS06750) and (UIQ_RS06745 or UIQ_RS11845)
   MetaNetX MNXR81667

12. amidase (AMID), EC 3.5.1.4
   4-Guanidinobutanamide + H2O => 4-Guanidinobutanoate + Ammonium  (cytosol)
   Genes: UIQ_RS14240
   MetaNetX MNXR81677

13. amidase (AMID2), EC 3.5.1.4
   H2O + 2-Phenylacetamide => Ammonium + phenylacetate  (cytosol)
   Genes: UIQ_RS14240
   MetaNetX MNXR81678

14. amidase (AMID4), EC 3.5.1.4
   Acetamide + H2O => Acetate + Ammonium  (cytosol)
   Genes: UIQ_RS14240
   MetaNetX MNXR81680

15. amidase (AMID5), EC 3.5.1.4
   Acrylamide + H2O => acrylate + Ammonium  (cytosol)
   Genes: UIQ_RS14240
   MetaNetX MNXR81681

16. Arginine deiminase (ARGDA), EC 3.5.3.6
   L-arginine + H2O => L-citrulline + Ammonium  (cytosol)
   Genes: UIQ_RS17590
   MetaNetX MNXR81722

17. arginine decarboxylase (ARGDC), EC 4.1.1.19
   L-arginine + H+ => agmatinium(2+) + CO2  (cytosol)
   Genes: UIQ_RS05410
   MetaNetX MNXR778

18. agmatinase (AGMT), EC 3.5.3.11
   agmatinium(2+) + H2O => Putrescine + Urea  (cytosol)
   MetaNetX MNXR558

19. urease (UREA), EC 3.5.1.5
   H2O + 2 H+ + Urea => CO2 + 2 Ammonium  (cytosol)
   Genes: (UIQ_RS15650 and UIQ_RS15655 and UIQ_RS15645) or (UIQ_RS15675 and UIQ_RS15665 and UIQ_RS15660 and UIQ_RS15670)
   MetaNetX MNXR84402

20. Carbamate kinase (CBMKr), EC 2.7.2.2
   ATP + CO2 + Ammonium <=> ADP + Carbamoyl phosphate + 2 H+  (cytosol)
   Genes: UIQ_RS17575 or UIQ_RS09090
   MetaNetX MNXR81878

21. L-Erythro-4-Hydroxyglutamate:2-Oxoglutarate Aminotransferase (EHGLAT), EC 2.6.1.1
   2-Oxoglutarate + erythro-4-hydroxy-L-glutamate(1-) => 4-hydroxy-2-oxoglutarate(2-) + L-glutamate  (cytosol)
   Genes: UIQ_RS03510 or UIQ_RS13780
   MetaNetX MNXR33771

22. methylthioadenosine nucleosidase (MTAN), EC 3.2.2.16
   5-Methylthioadenosine + H2O => 5-Methylthio-D-ribose + Adenine  (cytosol)
   Genes: UIQ_RS11795 and UIQ_RS11795
   MetaNetX MNXR3638

23. Nitric Oxide Synthase (Intermediate Forming) (NOS1), EC 1.14.13.39
   L-arginine + H+ + NADPH + O2 => H2O + NADP+ + N-(omega)-Hydroxyarginine  (cytosol)
   Genes: UIQ_RS13660
   MetaNetX MNXR102006

24. N-(omega)-Hydroxyarginine,NADPH:oxygen oxidoreductase (nitric-oxide-forming) (NWHARGOX), EC 1.14.13.165
   NADPH + 2 N-(omega)-Hydroxyarginine + 2 O2 => 2 L-citrulline + 2 H2O + H+ + NADP+ + 2 Nitric oxide  (cytosol)
   Genes: UIQ_RS13660
   MetaNetX MNXR79457

25. Proline dehydrogenase (trans-4-Hydroxy-L-proline) (PROD3), EC 1.5.99.8
   trans-4-hydroxy-L-proline + FAD <=> L-1-Pyrroline-3-hydroxy-5-carboxylate + FADH2 + H+  (cytosol)
   Genes: UIQ_RS12670
   MetaNetX MNXR85051

Genes: 1158539.3.131_19_1.peg, 1158539.3.132_7.peg, UIQ_RS11840, UIQ_RS06750, UIQ_RS06745, UIQ_RS11845, UIQ_RS14240, UIQ_RS17590, UIQ_RS05410, UIQ_RS17575, UIQ_RS09090, UIQ_RS03510, UIQ_RS13780, UIQ_RS11795, UIQ_RS13660, 1158539.3.62.peg, UIQ_RS03910, 1158539.3.2032_17.peg, UIQ_RS11315, UIQ_RS12670, UIQ_RS15650, UIQ_RS15655, UIQ_RS15645, UIQ_RS15675, UIQ_RS15665, UIQ_RS15660, UIQ_RS15670